Path2Models BMID000000141326: Biotin metabolism
Organism: Streptococcus pneumoniae (strain ATCC 700669 / Spain 23F-1)
8 reactions and 5 genes.
The model assigns no subsystems; reactions are grouped by the KEGG pathway of their KEGG reaction, so a group may be only a fragment of its pathway. Arrows are two-way because the pipeline did not curate directions.

- H(+) + AMP + Holo-[carboxylase] ⇌ biotinyl-5'-AMP + Apo-[carboxylase] in the intracellular. Biotinyl-5'-AMP:apo-[carboxylase] ligase (AMP-forming) (EC 6.3.4.10, 6.3.4.11, 6.3.4.15, 6.3.4.9), encoded by SPN23F_19190. KEGG R05145.
- H(+) + ATP + biotin ⇌ diphosphate(3-) + biotinyl-5'-AMP in the intracellular. biotin:CoA ligase (AMP-forming) (EC 6.2.1.11, 6.3.4.10, 6.3.4.11, 6.3.4.15, 6.3.4.9), encoded by SPN23F_19190. KEGG R01074.
- H(+) + NADPH + 3-Ketoglutaryl-[acp] methyl ester ⇌ NADP(+) + 3-Hydroxyglutaryl-[acp] methyl ester in the intracellular. 3-hydroxyglutaryl-[acp]-methyl-ester:NADP+ oxidoreductase (EC 1.1.1.100), encoded by SPN23F_03960 or SPN23F_07200. KEGG R10116.
- H2O + Enoylglutaryl-[acp] methyl ester ⇌ 3-Hydroxyglutaryl-[acp] methyl ester in the intracellular. 3-hydroxyglutaryl-[acp]-methyl-ester hydro-lyase (EC 4.2.1.59), encoded by SPN23F_03990. KEGG R10117.
- H(+) + NADPH + 3-Ketopimeloyl-[acp] methyl ester ⇌ NADP(+) + 3-Hydroxypimeloyl-[acp] methyl ester in the intracellular. 3-hydroxypimeloyl-[acp]-methyl-ester:NADP+ oxidoreductase (EC 1.1.1.100), encoded by SPN23F_03960 or SPN23F_07200. KEGG R10120.
- H2O + Enoylpimeloyl-[acp] methyl ester ⇌ 3-Hydroxypimeloyl-[acp] methyl ester in the intracellular. 3-hydroxypimeloyl-[acp]-methyl-ester hydro-lyase (EC 4.2.1.59), encoded by SPN23F_03990. KEGG R10121.
- CO(2) + holo-[acyl-carrier protein] + 3-Ketopimeloyl-[acp] methyl ester ⇌ carboxyacetyl-[acyl-carrier protein] + Glutaryl-[acp] methyl ester in the intracellular. glutaryl-[acp]-methyl-ester:malonyl-[acyl-carrier protein] C-acyltransferase (decarboxylating) (EC 2.3.1.179, 2.3.1.41), encoded by SPN23F_03970. KEGG R10119.
- CO(2) + holo-[acyl-carrier protein] + 3-Ketoglutaryl-[acp] methyl ester ⇌ carboxyacetyl-[acyl-carrier protein] + Malonyl-[acp] methyl ester in the intracellular. malonyl-[acyl-carrier protein]-methyl-ester:malonyl-[acyl-carrier protein] C-acyltransferase (EC 2.3.1.179, 2.3.1.41), encoded by SPN23F_03970. KEGG R10115.

Genes: SPN23F_19190, SPN23F_03960, SPN23F_07200, SPN23F_03990, SPN23F_03970